Cardiolipin Biosynthesis CL(10:0/i-14:0/i-15:0/17:0) (SMP0181266, PW182958)

Organism: Homo sapiens
Category: Metabolic

Summary:
Cardiolipin (CL) is an important component of the inner mitochondrial membrane where it constitutes about 20% of the total lipid composition. It is essential for the optimal function of numerous enzymes that are involved in mitochondrial energy metabolism (Wikipedia). Cardiolipin biosynthesis occurs mainly in the mitochondria, but there also exists an alternative synthesis route for CDP-diacylglycerol that takes place in the endoplasmic reticulum. This second route may supplement this pathway. All membrane-localized enzymes are coloured dark green in the image. First, dihydroxyacetone phosphate (or glycerone phosphate) from glycolysis is used by the cytosolic enzyme glycerol-3-phosphate dehydrogenase [NAD(+)] to synthesize sn-glycerol 3-phosphate. Second, the mitochondrial outer membrane enzyme glycerol-3-phosphate acyltransferase esterifies an acyl-group to the sn-1 position of sn-glycerol 3-phosphate to form 1-acyl-sn-glycerol 3-phosphate (lysophosphatidic acid or LPA). Third, the enzyme 1-acyl-sn-glycerol-3-phosphate acyltransferase converts LPA into phosphatidic acid (PA or 1,2-diacyl-sn-glycerol 3-phosphate) by esterifying an acyl-group to the sn-2 position of the glycerol backbone. PA is then transferred to the inner mitochondrial membrane to continue cardiolipin synthesis. Fourth, magnesium-dependent phosphatidate cytidylyltransferase catalyzes the conversion of PA into CDP-diacylglycerol. Fifth, CDP-diacylglycerol--glycerol-3-phosphate 3-phosphatidyltransferase synthesizes phosphatidylglycerophosphate (PGP). Sixth, phosphatidylglycerophosphatase and protein-tyrosine phosphatase dephosphorylates PGP to form phosphatidylglycerol (PG). Last, cardiolipin synthase catalyzes the synthesis of cardiolipin by transferring a phosphatidyl group from a second CDP-diacylglycerol to PG. It requires a divalent metal cation cofactor.

Reactions among these elements:
1. Dihydroxyacetone phosphate + NADH => Glycerol 3-phosphate + NAD; catalyst: Glycerol-3-phosphate dehydrogenase [NAD(+)], cytoplasmic (GPD1)
2. Decanoyl-CoA + Glycerol 3-phosphate => Coenzyme A + LysoPA(10:0/0:0); catalyst: Glycerol-3-phosphate acyltransferase (GPAM), glycerol-3-phosphate acyltransferase
3. LysoPA(10:0/0:0) + Isotetradecanoyl-CoA => Coenzyme A + PA(10:0/i-14:0); catalyst: 1-Acyl-sn-glycerol-3-phosphate acyltransferase epsilon

Proteins:
Glycerol-3-phosphate dehydrogenase [NAD(+)], cytoplasmic (GPD1, P21695); 1-Acyl-sn-glycerol-3-phosphate acyltransferase epsilon (AGPAT5, Q9NUQ2); Phosphatidate cytidylyltransferase 2 (CDS2, O95674); CDP-diacylglycerol--glycerol-3-phosphate 3-phosphatidyltransferase, mitochondrial (PGS1, Q32NB8); Phosphatidylglycerophosphatase and protein-tyrosine phosphatase 1 (PTPMT1, Q8WUK0); Cardiolipin synthase (CRLS1, Q9UJA2); Glycerol-3-phosphate acyltransferase

Genes in the diagram:
GPAM

Metabolites:
Coenzyme A; Cytidine monophosphate; Cytidine triphosphate; Decanoyl-CoA; Dihydroxyacetone phosphate; Glycerol 3-phosphate; Hydrogen Ion; Isotetradecanoyl-CoA; LysoPA(10:0/0:0); NAD; NADH; PA(10:0/i-14:0); PG(16:0/16:0); Phosphate; Pyrophosphate; Water

References:
PMID 16678169, PMID 21173190, PMID 22409430, PMID 18238778, PMID 16460752, PMID 24549054, PMID 7772607, PMID 14702039, PMID 17974005